Valine, leucine and isoleucine degradation in Gardnerella vaginalis
Subsystem of 2702.509 (emmamglass/bacterialvaginosis_interactions), a genome-scale metabolic model of Gardnerella vaginalis. It holds 4 reactions and 3 genes.
The model file names no subsystems; reactions are grouped by the subsystem or pathway that their identifiers have in BiGG, VMH, KEGG or MetaCyc, so a group may be only a fragment of its pathway.
Gene identifiers with a prefix, such as gva:HMPREF0424_0858, appear to be sequence matches in KEGG and can belong to other species.

1. Valine Transaminase, EC 2.6.1.42, 2.6.1.6
   L-Valine + 2-Oxoglutarate <=> 3-Methyl-2-oxobutanoate + L-Glutamate  (cytosol)
   Genes: gva:HMPREF0424_0858

2. Isoleucine Transaminase, EC 2.6.1.42
   L-Isoleucine + 2-Oxoglutarate <=> 3MOP + L-Glutamate  (cytosol)
   Genes: gva:HMPREF0424_0858

3. BRANCHED-CHAINAMINOTRANSFERLEU-RXN, EC 2.6.1.42, 2.6.1.6, 2.6.1.67
   L-Leucine + 2-Oxoglutarate <=> 4MOP + L-Glutamate  (cytosol)
   Genes: gva:HMPREF0424_0858

4. Propionyl-Coa Carboxylase, EC 6.4.1.3
   ATP + Propionyl-CoA + H2CO3 => D-methylmalonyl-CoA + ADP + Phosphate + H+  (cytosol)
   Genes: gva:HMPREF0424_1199 or gvh:HMPREF9231_0304